One subsystem of GCA_025147325.1 (dienerlab/2026_strain_course), a genome-scale metabolic model of an organism or community that the file does not name: 6 reactions and 2 genes.

1. Acetate:CoA ligase (AMP-forming), EC 6.2.1.1
   ATP + CoA + Acetate → H+ + AMP + PPi + Acetyl-CoA  (cytosol)
   Genes: CP102262_1_987

2. ATP:acetate adenylyltransferase, EC 6.2.1.1
   ATP + Acetate → PPi + Acetyl adenylate  (cytosol)
   Genes: CP102262_1_987

3. acetyl adenylate:CoA acetyltransferase, EC 6.2.1.1
   CoA + Acetyl adenylate → H+ + AMP + Acetyl-CoA  (cytosol)
   Genes: CP102262_1_987

4. L-Leucine:2-oxoglutarate aminotransferase, EC 2.6.1.42
   2-Oxoglutarate + L-Leucine ⇌ L-Glutamate + 4MOP  (cytosol)
   Genes: CP102262_1_1194

5. L-Valine:2-oxoglutarate aminotransferase, EC 2.6.1.42
   2-Oxoglutarate + L-Valine ⇌ L-Glutamate + 3-Methyl-2-oxobutanoate  (cytosol)
   Genes: CP102262_1_1194

6. L-Isoleucine:2-oxoglutarate aminotransferase, EC 2.6.1.42
   2-Oxoglutarate + L-Isoleucine ⇌ L-Glutamate + 3MOP  (cytosol)
   Genes: CP102262_1_1194

Subsystem: L-isoleucine biosynthesis V